One subsystem of Lactobacillus plantarum strain Nizo1839 (Tjmoutinho/Lactobacillus), a genome-scale metabolic model of Lactiplantibacillus plantarum: 3 reactions and 2 genes.
The model file names no subsystems; reactions are grouped by the subsystem or pathway that their identifiers have in BiGG, VMH, KEGG or MetaCyc, so a group may be only a fragment of its pathway.

- L-Malate <=> H2O + Fumarate in the cytosol. (S)-malate hydro-lyase (fumarate-forming) (EC 4.2.1.2), encoded by 1590_._229_._peg_._54.
- Lipoamide + 3-Carboxy-1-hydroxypropyl-ThPP <=> TPP + S-Succinyldihydrolipoamide in the cytosol. 3-Carboxy-1-hydroxypropyl-ThPP:lipoamde (EC 1.2.4.2), encoded by 1590_._229_._peg_._2106.
- 2-Oxoglutarate + TPP + H+ => CO2 + 3-Carboxy-1-hydroxypropyl-ThPP in the cytosol. 2-Oxoglutarate:Thiamin diphosphate 2-oxidoreductase(decarboxylating (EC 1.2.4.2), encoded by 1590_._229_._peg_._2106.

Genes: 1590_._229_._peg_._2106, 1590_._229_._peg_._54

Subsystem: Citrate cycle (TCA cycle)